AGORA2 Escherichia coli P0301867 7: Pyrimidine synthesis
Organism: Escherichia coli P0301867 7
23 reactions and 17 genes.

1. Carbamoyl-Phosphate Synthase (Glutamine-Hydrolysing), EC 6.3.5.5
   2 ATP + L-glutamine + H2O + Bicarbonate => 2 ADP + Carbamoyl phosphate + L-glutamate + 2 H+ + phosphate  (cytosol)
   Genes: 1116070.3.92_4.peg or 1116070.3.93_1.peg

2. aspartate carbamoyltransferase, EC 2.1.3.2
   L-aspartate + Carbamoyl phosphate => N-Carbamoyl-L-aspartate + H+ + phosphate  (cytosol)
   Genes: 1116070.3.4744_5.peg

3. Dihydroorotase, EC 3.5.2.3
   (S)-dihydroorotate + H2O <=> N-Carbamoyl-L-aspartate + H+  (cytosol)
   Genes: 1116070.3.1220_6.peg

4. CTP Synthase (Glutamine), EC 6.3.4.2
   ATP + L-glutamine + H2O + UTP => ADP + CTP + L-glutamate + 2 H+ + phosphate  (cytosol)
   Genes: 1116070.3.3022_19.peg

5. dihydoorotic acid dehydrogenase (quinone8), EC 1.3.5.2
   (S)-dihydroorotate + Ubiquinone-8 => Orotate + Ubiquinol-8  (cytosol)
   Genes: 1116070.3.1072_12.peg

6. Orotidine-5-phosphate pyrophosphate phosphoribosyltransferase, EC 2.4.2.10
   Orotate + 5-Phospho-alpha-D-ribose 1-diphosphate => Orotidine 5-phosphate + Diphosphate  (cytosol)
   Genes: 1116070.3.4045_13.peg

7. Orotidine-5-Phosphate Decarboxylase, EC 4.1.1.23
   H+ + Orotidine 5-phosphate => CO2 + UMP  (cytosol)
   Genes: 1116070.3.1483_14.peg

8. dihydroorotic acid (menaquinone-8), EC 1.3.5.2
   (S)-dihydroorotate + Menaquinone 8 => Menaquinol 8 + Orotate  (cytosol)
   Genes: 1116070.3.1072_12.peg

9. Uridine Kinase (ATP:Uridine), EC 2.7.1.213, 2.7.1.48
   ATP + Uridine => ADP + H+ + UMP  (cytosol)
   Genes: ECP03018677_RS11750

10. cytidine kinase (dCTP:Cytidine), EC 2.7.1.48
   Cytidine + dCTP => CMP + dCDP + H+  (cytosol)
   Genes: ECP03018677_RS11750

11. cytidine kinase (dUTP:Cytidine), EC 2.7.1.48
   Cytidine + dUTP => CMP + dUDP + H+  (cytosol)
   Genes: ECP03018677_RS11750

12. cytidine kinase (dATP:Cytidine), EC 2.7.1.48
   Cytidine + dATP => CMP + dADP + H+  (cytosol)
   Genes: ECP03018677_RS11750

13. cytidine kinase (dGTP:Cytidine), EC 2.7.1.48
   Cytidine + dGTP => CMP + dGDP + H+  (cytosol)
   Genes: ECP03018677_RS11750

14. cytidine kinase (dTTP:Cytidine), EC 2.7.1.48
   Cytidine + dTTP => CMP + dTDP + H+  (cytosol)
   Genes: ECP03018677_RS11750

15. uridine kinase (GTP:Uridine), EC 2.7.1.48
   GTP + Uridine => GDP + H+ + UMP  (cytosol)
   Genes: ECP03018677_RS11750

16. uridine kinase (ITP:Uridine), EC 2.7.1.48
   ITP(3-) + Uridine => H+ + IDP(3-) + UMP  (cytosol)
   Genes: ECP03018677_RS11750

17. uridine kinase (UTP:Uridine), EC 2.7.1.48
   Uridine + UTP => H+ + UDP + UMP  (cytosol)
   Genes: ECP03018677_RS11750

18. uridine kinase (dCTP:Uridine), EC 2.7.1.48
   dCTP + Uridine => dCDP + H+ + UMP  (cytosol)
   Genes: ECP03018677_RS11750

19. uridine kinase (dUTP:Uridine), EC 2.7.1.48
   dUTP + Uridine => dUDP + H+ + UMP  (cytosol)
   Genes: ECP03018677_RS11750

20. uridine kinase (dATP:Uridine), EC 2.7.1.48
   dATP + Uridine => dADP + H+ + UMP  (cytosol)
   Genes: ECP03018677_RS11750

21. uridine kinase (dGTP:Uridine), EC 2.7.1.48
   dGTP + Uridine => dGDP + H+ + UMP  (cytosol)
   Genes: ECP03018677_RS11750

22. uridine kinase (dTTP:Uridine), EC 2.7.1.48
   dTTP + Uridine => dTDP + H+ + UMP  (cytosol)
   Genes: ECP03018677_RS11750

23. yUMP synthetase, EC 4.2.1.70
   alpha-D-Ribose 5-phosphate + uracil <=> H2O + Pseudouridine 5-phosphate  (cytosol)
   Genes: (ECP03018677_RS13115 and ECP03018677_RS17790) or (ECP03018677_RS07445 and ECP03018677_RS14450 and ECP03018677_RS00630 and ECP03018677_RS12345 and ECP03018677_RS06570 and ECP03018677_RS06320)

Genes: 1116070.3.4744_5.peg, 1116070.3.92_4.peg, 1116070.3.93_1.peg, 1116070.3.3022_19.peg, 1116070.3.1072_12.peg, 1116070.3.1220_6.peg, 1116070.3.1483_14.peg, 1116070.3.4045_13.peg, ECP03018677_RS11750, ECP03018677_RS13115, ECP03018677_RS17790, ECP03018677_RS07445, ECP03018677_RS14450, ECP03018677_RS00630, ECP03018677_RS12345, ECP03018677_RS06570, ECP03018677_RS06320